A KEGG organism pathway
Organism: Streptomyces sp. 4F (Prokaryotes > Bacteria > Actinomycetota > Streptomyces)
Projected from a reference pathway through KEGG orthologs, so not all of it need apply to this organism.

Reaction sequence 1
Step 1: Sulfate <=> Adenylyl sulfate. ATP + Sulfate <=> Diphosphate + Adenylyl sulfate (R00529, EC 2.7.7.4). Catalysed by sulfate adenylyltransferase subunit 1: ASR50_27845; sulfate adenylyltransferase subunit 2: ASR50_27850.
Step 2: Adenylyl sulfate => 3'-Phosphoadenylyl sulfate. ATP + Adenylyl sulfate <=> ADP + 3'-Phosphoadenylyl sulfate (R00509, EC 2.7.1.25). Catalysed by adenylylsulfate kinase: ASR50_27855.
Step 3: 3'-Phosphoadenylyl sulfate => Sulfite. Thioredoxin + 3'-Phosphoadenylyl sulfate <=> Thioredoxin disulfide + Sulfite + Adenosine 3',5'-bisphosphate (R02021, EC 1.8.4.8). Catalysed by phosphoadenosine phosphosulfate reductase: ASR50_27860.
Step 4: Sulfite <=> Hydrogen sulfide. Hydrogen sulfide + 6 Oxidized ferredoxin + 3 H2O <=> Sulfite + 6 Reduced ferredoxin + 6 H+ (R00859, EC 1.8.7.1). Catalysed by sulfite reductase (ferredoxin): ASR50_27870.

Further reactions
O-Acetyl-L-serine + Hydrogen sulfide => L-Cysteine. O-Acetyl-L-serine + Hydrogen sulfide <=> L-Cysteine + Acetate (R00897, EC 2.5.1.47). Catalysed by cysteine synthase: ASR50_05135.
Thiosulfate => Tetrathionate. 2 Thiosulfate + Decylubiquinone <=> Tetrathionate + Decylubiquinol (R07177, EC 1.8.5.2). Catalysed by thiosulfate dehydrogenase (quinone) large subunit: ASR50_03205, ASR50_21895.
Sulfite => Sulfate. Sulfite + Oxygen + H2O <=> Sulfate + Hydrogen peroxide (R00533, EC 1.8.3.1). Catalysed by sulfite oxidase: ASR50_02595.
O-Succinyl-L-homoserine + Hydrogen sulfide => Succinate + L-Homocysteine. O-Succinyl-L-homoserine + Hydrogen sulfide <=> L-Homocysteine + Succinate (R01288, EC 2.5.1.48). Catalysed by cystathionine gamma-synthase: ASR50_22655.
Thiosulfate => Sulfite. Thiosulfate + Cyanide ion <=> Sulfite + Thiocyanate (R01931, EC 2.8.1.1). Catalysed by thiosulfate/3-mercaptopyruvate sulfurtransferase: ASR50_18085, ASR50_26480.
L-Homoserine => O-Succinyl-L-homoserine. Succinyl-CoA + L-Homoserine <=> CoA + O-Succinyl-L-homoserine (R01777, EC 2.3.1.46). Catalysed by homoserine O-acetyltransferase/O-succinyltransferase: ASR50_31275.
Alkanesulfonate => Sulfite. Alkanesulfonate + Reduced FMN + Oxygen <=> Aldehyde + FMN + Sulfite + H2O (R07210, EC 1.14.14.5). Catalysed by FMN reductase: ASR50_04980, ASR50_20480, ASR50_31285; alkanesulfonate monooxygenase: ASR50_31290.
Methanesulfonic acid => Sulfite. Methanesulfonic acid + Reduced FMN + Oxygen <=> FMN + Sulfite + H2O + Formaldehyde (R10206, EC 1.14.14.34, 1.14.14.5). Catalysed by FMN reductase: ASR50_04980, ASR50_20480, ASR50_31285; alkanesulfonate monooxygenase: ASR50_31290.

Other genes on the map
ASR50_12725: ABC transporter substrate-binding protein [K15553]
ASR50_12730: ABC transporter permease [K15554]
ASR50_12735: sulfonate ABC transporter ATP-binding protein [K15555; EC 7.6.2.14]
ASR50_27830: sulfate ABC transporter permease [K15554]
ASR50_27835: sulfate ABC transporter ATP-binding protein [K15555; EC 7.6.2.14]
ASR50_27840: sulfate ABC transporter substrate-binding protein [K15553]
ASR50_30105: sulfate ABC transporter permease [K15554]
ASR50_30110: sulfate ABC transporter ATP-binding protein [K15555; EC 7.6.2.14]
ASR50_30115: sulfate ABC transporter substrate-binding protein [K15553]

Compounds on the reference map, across all species
Acetate; Succinate; 3'-Phosphoadenylyl sulfate; Adenosine 3',5'-bisphosphate; Sulfate; L-Serine; L-Methionine; Acetaldehyde; Sulfur; Sulfite; L-Cysteine; L-Homocysteine; Propanoate; Adenylyl sulfate; Taurine; L-Homoserine; Hydrogen sulfide; Thiosulfate; Methanethiol; Acrylic acid; Dimethyl sulfide; Propenoyl-CoA; O-Acetyl-L-serine; 3-Hydroxypropanoate; O-Succinyl-L-homoserine; 4-Methylthio-2-oxobutanoic acid; Trithionate; Tetrathionate; S-Methyl-L-methionine; 2-(Methylthio)ethanesulfonate; S,S-Dimethyl-beta-propiothetin; 3-(Methylthio)propanoate; Dimethyl sulfone; Dimethyl sulfoxide; Methanesulfonic acid; Alkanesulfonate; S-Sulfanylglutathione; Polysulfide; 3-(Methylthio)propanoyl-CoA; 3-(Methylthio)acryloyl-CoA; (2R)-2-Hydroxy-4-(methylsulfanyl)butanoate; (2R)-4-(Dimethylsulfaniumyl)-2-hydroxybutanoate; Protein-trisulfide; 3-Aminopropyl(dimethyl)sulfanium; 3-Dimethylsulfoniopropionaldehyde

The pathway described above: Sulfur metabolism - Streptomyces sp. 4F
KEGG pathway strf00920
Class: Metabolism > Energy metabolism

Sulfur is an essential element for life and the metabolism of organic sulfur compounds plays an important role in the global sulfur cycle. Sulfur occurs in various oxidation states ranging from +6 in sulfate to -2 in sulfide (H2S). Sulfate reduction can occur in both an energy consuming assimilatory pathway and an energy producing dissimilatory pathway. The assimilatory pathway, which is found in a wide range of organisms, produces reduced sulfur compounds for the biosynthesis of S-containing amino acids and does not lead to direct excretion of sulfide. In the dissimilatory pathway, which is restricted to obligatory anaerobic bacterial and archaeal lineages, sulfate (or sulfur) is the terminal electron acceptor of the respiratory chain producing large quantities of inorganic sulfide. Both pathways start from the activation of sulfate by reaction with ATP to form adenylyl sulfate (APS). In the assimilatory pathway APS is converted to 3'-phosphoadenylyl sulfate (PAPS) and then reduced to sulfite, and sulfite is further reduced to sulfide by the assimilatory sulfite reductase. In the dissimilatory pathway APS is directly reduced to sulfite, and sulfite is further reduced to sulfide by the dissimilatory sulfite reductase. The capacity for oxidation of sulfur is quite widespread among bacteria and archaea, comprising phototrophs and chemolithoautotrophs. The SOX (sulfur-oxidation) system is a well-known sulfur oxidation pathway and is found in both photosynthetic and non-photosynthetic sulfur-oxidizing bacteria. Green sulfur bacteria and purple sulfur bacteria carry out anoxygenic photosynthesis with reduced sulfur compounds such as sulfide and elemental sulfur, as well as thiosulfate (in some species with the SOX system), as the electron donor for photoautotrophic growth. In some chemolithoautotrophic sulfur oxidizers (such as Thiobacillus denitrificans), it has been suggested that dissimilatory sulfur reduction enzymes operate in the reverse direction, forming a sulfur oxidation pathway from sulfite to APS and then to sulfate.

Modules complete in this genome
Assimilatory sulfate reduction, sulfate => H2S (M00176)

Related pathways
Glycine, serine and threonine metabolism; Cysteine and methionine metabolism; Propanoate metabolism; Methane metabolism; Other carbon fixation pathways
